# Cardiolipin Biosynthesis CL(20:3(11Z,14Z,17Z)/20:5(5Z,8Z,11Z,14Z,17Z)/20:5(5Z,8Z,11Z,14Z,17Z)/18:1(9Z)) (SMP0337736)

Organism: Mus musculus
Category: Metabolite Pathway / Metabolic

## Reactions among these elements
1. Dihydroxyacetone phosphate + NADH => Glycerol 3-phosphate + NAD; catalyst: Glycerol-3-phosphate dehydrogenase [NAD(+)], cytoplasmic (Gpd1)

## Proteins
Glycerol-3-phosphate dehydrogenase [NAD(+)], cytoplasmic (Gpd1, P13707); Glycerol-3-phosphate dehydrogenase [NAD(+)], cytoplasmic (Gpd1, Q5DTS5); 1-Acyl-sn-glycerol-3-phosphate acyltransferase epsilon (Agpat5, Q9D1E8); 1-acyl-sn-glycerol-3-phosphate acyltransferase epsilon (Agpat5, Q8CGN6); Phosphatidate cytidylyltransferase 2 (Cds2, Q99L43); Phosphatidate cytidylyltransferase 2 (Cds2, Q6NSU1); CDP-diacylglycerol--glycerol-3-phosphate 3-phosphatidyltransferase, mitochondrial (Pgs1, Q8BHF7); CDP-diacylglycerol--glycerol-3-phosphate 3-phosphatidyltransferase, mitochondrial (Pgs1, Q8R4R7); Phosphatidylglycerophosphatase and protein-tyrosine phosphatase 1 (Ptpmt1, Q66GT5); Phosphatidylglycerophosphatase and protein-tyrosine phosphatase 1 (Ptpmt1, Q9D622); Glycerol-3-phosphate acyltransferase; Cardiolipin synthase

## Genes in the diagram
Gpam, Crls1

## Metabolites
Coenzyme A; Cytidine monophosphate; Cytidine triphosphate; Dihydroxyacetone phosphate; Eicosapentaenoyl-CoA; Eicosatrienoyl-CoA; Glycerol 3-phosphate; Hydrogen Ion; NAD; NADH; PG(16:0/16:0); Phosphate; Pyrophosphate; Water

## Summary
Cardiolipin (CL) is an important component of the inner mitochondrial membrane where it constitutes about 20% of the total lipid composition. It is essential for the optimal function of numerous enzymes that are involved in mitochondrial energy metabolism (Wikipedia). Cardiolipin biosynthesis occurs mainly in the mitochondria, but there also exists an alternative synthesis route for CDP-diacylglycerol that takes place in the endoplasmic reticulum. This second route may supplement this pathway. All membrane-localized enzymes are coloured dark green in the image. First, dihydroxyacetone phosphate (or glycerone phosphate) from glycolysis is used by the cytosolic enzyme glycerol-3-phosphate dehydrogenase [NAD(+)] to synthesize sn-glycerol 3-phosphate. Second, the mitochondrial outer membrane enzyme glycerol-3-phosphate acyltransferase esterifies an acyl-group to the sn-1 position of sn-glycerol 3-phosphate to form 1-acyl-sn-glycerol 3-phosphate (lysophosphatidic acid or LPA). Third, the enzyme 1-acyl-sn-glycerol-3-phosphate acyltransferase converts LPA into phosphatidic acid (PA or 1,2-diacyl-sn-glycerol 3-phosphate) by esterifying an acyl-group to the sn-2 position of the glycerol backbone. PA is then transferred to the inner mitochondrial membrane to continue cardiolipin synthesis. Fourth, magnesium-dependent phosphatidate cytidylyltransferase catalyzes the conversion of PA into CDP-diacylglycerol. Fifth, CDP-diacylglycerol--glycerol-3-phosphate 3-phosphatidyltransferase synthesizes phosphatidylglycerophosphate (PGP). Sixth, phosphatidylglycerophosphatase and protein-tyrosine phosphatase dephosphorylates PGP to form phosphatidylglycerol (PG). Last, cardiolipin synthase catalyzes the synthesis of cardiolipin by transferring a phosphatidyl group from a second CDP-diacylglycerol to PG. It requires a divalent metal cation cofactor.

## References
PMID 3027100, PMID 3755721, PMID 3015943, PMID 1721057, PMID 16682971, PMID 16141072